1528099.142 (emmamglass/ProbioticsAndWomensHealth): Streptomycin biosynthesis
Organism: Lawsonella clevelandensis
6 reactions and 9 genes.
The model file names no subsystems; reactions are grouped by the subsystem or pathway that their identifiers have in BiGG, VMH, KEGG or MetaCyc, so a group may be only a fragment of its pathway.
Gene identifiers with a prefix, such as cbq:AL705_07680, appear to be sequence matches in KEGG and can belong to other species.

1. Hexokinase (rxn34232_c), EC 2.7.1.1, 2.7.1.2
   ATP + D-Glucose <-> ADP + H+ + D-glucose-6-phosphate  (cytosol)
   Genes: cbq:AL705_07680 or art:Arth_0580

2. Dttp:Alpha-D-Glucose-1-Phosphate Thymidylyltransferase (rxn33715_c), EC 2.7.7.24
   TTP + Glucose-1-phosphate <-> PPi + dTDPglucose  (cytosol)
   Genes: xyl:ET495_09035 or cbq:AL705_01995

3. Dtdp-Glucose 4,6-Dehydratase (rxn33182_c), EC 4.2.1.46
   dTDPglucose -> dTDP-4-oxo-6-deoxy-D-glucose + H2O  (cytosol)
   Genes: cbq:AL705_06425

4. 1D-myo-inositol-3-phosphate lyase (isomerizing) (rxn38174_c), EC 5.5.1.4
   6-O-phosphonato-alpha-D-glucopyranose -> Inositol 3-phosphate  (cytosol)
   Genes: tcu:Tcur_4958

5. Myo-Inositol-1(Or 4)-Monophosphatase (rxn28001_c), EC 3.1.3.25
   Inositol 3-phosphate + H2O -> Phosphate + L-Inositol  (cytosol)
   Genes: cbq:AL705_06730 or cbq:AL705_00715

6. Dtdp-4-Dehydrorhamnose Reductase (rxn32259_c), EC 1.1.1.133
   dTDP-4-oxo-L-rhamnose + NADPH + H+ <-> dTDP-rhamnose + NADP  (cytosol)
   Genes: cbq:AL705_06430

Genes: cbq:AL705_07680, art:Arth_0580, cbq:AL705_06730, cbq:AL705_00715, cbq:AL705_06425, xyl:ET495_09035, cbq:AL705_01995, tcu:Tcur_4958, cbq:AL705_06430